Murein Recycling in an organism or community that the file does not name
Subsystem of SRR9206245.asm1 (Gibbons-Lab/2021_microbiome_course_data), a genome-scale metabolic model of an organism or community that the file does not name. It holds 35 reactions and 17 genes.
The model file names no subsystems; reactions are grouped by the subsystem or pathway that their identifiers have in BiGG, VMH, KEGG or MetaCyc, so a group may be only a fragment of its pathway.

reaction | equation | compartment | EC | gene rule | PMID
ALAALAD: D-alanine-D-alanine dipeptidase | D-Alanyl-D-alanine + H2O -> 2 D-Alanine | cytosol | 3.4.13.22 | k141_98_94 | -
ALAGLUE: L-alanyl-gamma-glutamate epimerase | L-alanine-D-glutamate <-> L-alanine-L-glutamate | cytosol | 5.1.1.20 | - | -
LALGP: L-alanyl-gamma-L-glutamate peptidase | L-alanine-L-glutamate + H2O -> L-Alanine + L-Glutamate | cytosol | 3.4.13.18 | k141_33_114 or k141_94_118 | -
MDDEP2pp: Murein D,D-endopeptidase (murein3px4p) (periplasm) | H2O + Two disacharide linked murein units, tripeptide crosslinked tetrapeptide (A2pm->D-ala) (middle of chain) -> Two linked disacharide tetrapeptide and tripeptide murein units (uncrosslinked, middle of chain) | periplasm | - | k141_24_55 or k141_33_131 or k141_86_204 | -
MLTGY2pp: Murein lytic transglycosylase (murein4p3p) (periplasm) | Two linked disacharide tetrapeptide and tripeptide murein units (uncrosslinked, middle of chain) -> N-Acetyl-D-glucosamine(anhydrous)N-Acetylmuramyl-tripeptide + N-Acetyl-D-glucosamine(anhydrous)N-Acetylmuramyl-tetrapeptide | periplasm | - | k141_10_9 or k141_22_51 or k141_33_128 | -
AGM3PApp: N-Acetyl-D-glucosamine(anhydrous)N-Acetylmuramyl-tripeptide amidase (periplasm) | N-Acetyl-D-glucosamine(anhydrous)N-Acetylmuramyl-tripeptide + H2O -> L-alanine-D-glutamate-meso-2,6-diaminoheptanedioate + N-Acetyl-D-glucosamine(anhydrous)N-Acetylmuramic acid | periplasm | - | k141_79_183 | -
AGMt2pp: GlcNAc-anhMurNAc transport in via proton symport (periplasm) | N-Acetyl-D-glucosamine(anhydrous)N-Acetylmuramic acid [periplasm] + H+ [periplasm] -> N-Acetyl-D-glucosamine(anhydrous)N-Acetylmuramic acid [cytosol] + H+ [cytosol] | several | - | k141_98_180 | -
AGMH: N-Acetyl-D-glucosamine(anhydrous)N-Acetylmuramyl beta -1,4-N-acetylglucosaminidase | N-Acetyl-D-glucosamine(anhydrous)N-Acetylmuramic acid + H2O -> N-Acetyl-D-glucosamine + 1,6-anhydrous-N-Acetylmuramate | cytosol | - | k141_104_21 or k141_98_228 | -
ACGAMK: N-acetylglucosamine kinase | N-Acetyl-D-glucosamine + ATP -> N-Acetyl-D-glucosamine 6-phosphate + ADP + H+ | cytosol | 2.7.1.59 | - | -
ANHMK: 1,6-anhydrous-N-Acetylmuramate kinase | 1,6-anhydrous-N-Acetylmuramate + ATP + H2O -> N-acetylmuramate 6-phosphate + ADP + H+ | cytosol | - | - | -
AGM3Pt2pp: GlcNAc-anhMurNAc tripeptide transport in via proton symport (periplasm) | N-Acetyl-D-glucosamine(anhydrous)N-Acetylmuramyl-tripeptide [periplasm] + H+ [periplasm] -> N-Acetyl-D-glucosamine(anhydrous)N-Acetylmuramyl-tripeptide [cytosol] + H+ [cytosol] | several | - | k141_98_180 | -
AGM3PA: N-Acetyl-D-glucosamine(anhydrous)N-Acetylmuramyl-tripeptide amidase | N-Acetyl-D-glucosamine(anhydrous)N-Acetylmuramyl-tripeptide + H2O -> L-alanine-D-glutamate-meso-2,6-diaminoheptanedioate + N-Acetyl-D-glucosamine(anhydrous)N-Acetylmuramic acid | cytosol | - | k141_79_183 | -
UM3PL: UDP-N-acetylmuramate:L-alanyl-gamma-D-glutamyl-meso-diaminopimelate ligase | L-alanine-D-glutamate-meso-2,6-diaminoheptanedioate + ATP + UDP-N-acetylmuramate -> ADP + H+ + Phosphate + UDP-N-acetylmuramoyl-L-alanyl-D-gamma-glutamyl-meso-2,6-diaminopimelate | cytosol | - | k141_98_345 | -
AGM3PH: N-Acetyl-D-glucosamine(anhydrous)N-Acetylmuramyl-tripeptide beta -1,4-N-acetylglucosaminidase | N-Acetyl-D-glucosamine(anhydrous)N-Acetylmuramyl-tripeptide + H2O -> N-Acetyl-D-glucosamine + 1,6-anhydrous-N-Acetylmuramyl-tripeptide | cytosol | - | k141_104_21 or k141_98_228 | -
AM3PA: Anhydrous-N-Acetylmuramyl-tripeptide amidase | 1,6-anhydrous-N-Acetylmuramyl-tripeptide + H2O -> L-alanine-D-glutamate-meso-2,6-diaminoheptanedioate + 1,6-anhydrous-N-Acetylmuramate | cytosol | - | k141_79_183 | -
AGM4PApp: N-Acetyl-D-glucosamine(anhydrous)N-Acetylmuramyl-tetrapeptide amidase (periplasm) | N-Acetyl-D-glucosamine(anhydrous)N-Acetylmuramyl-tetrapeptide + H2O -> L-alanine-D-glutamate-meso-2,6-diaminoheptanedioate-D-alanine + N-Acetyl-D-glucosamine(anhydrous)N-Acetylmuramic acid | periplasm | - | k141_79_183 | -
4PCPpp: Tetrapeptide L,D-carboxypeptidase (periplasm) | L-alanine-D-glutamate-meso-2,6-diaminoheptanedioate-D-alanine + H2O -> L-alanine-D-glutamate-meso-2,6-diaminoheptanedioate + D-Alanine | periplasm | - | k141_24_55 | -
AGM4PCPpp: N-Acetyl-D-glucosamine(anhydrous)N-Acetylmuramyl-tetrapeptide L,D-carboxypeptidase (periplasmic) | N-Acetyl-D-glucosamine(anhydrous)N-Acetylmuramyl-tetrapeptide + H2O -> D-Alanine + N-Acetyl-D-glucosamine(anhydrous)N-Acetylmuramyl-tripeptide | periplasm | - | k141_24_55 | -
AGM4Pt2pp: GlcNAc-anhMurNAc tetrapeptide transport in via proton symport (periplasm) | N-Acetyl-D-glucosamine(anhydrous)N-Acetylmuramyl-tetrapeptide [periplasm] + H+ [periplasm] -> N-Acetyl-D-glucosamine(anhydrous)N-Acetylmuramyl-tetrapeptide [cytosol] + H+ [cytosol] | several | - | k141_98_180 | -
AGM4PA: N-Acetyl-D-glucosamine(anhydrous)N-Acetylmuramyl-tetrapeptide amidase | N-Acetyl-D-glucosamine(anhydrous)N-Acetylmuramyl-tetrapeptide + H2O -> L-alanine-D-glutamate-meso-2,6-diaminoheptanedioate-D-alanine + N-Acetyl-D-glucosamine(anhydrous)N-Acetylmuramic acid | cytosol | - | k141_79_183 | -
4PCP: Tetrapeptide L,D-carboxypeptidase | L-alanine-D-glutamate-meso-2,6-diaminoheptanedioate-D-alanine + H2O -> L-alanine-D-glutamate-meso-2,6-diaminoheptanedioate + D-Alanine | cytosol | - | k141_86_98 | -
UM4PL: UDP-N-acetylmuramate:L-alanyl-gamma-D-glutamyl-meso-diaminopimelate-D-alanine ligase | L-alanine-D-glutamate-meso-2,6-diaminoheptanedioate-D-alanine + ATP + UDP-N-acetylmuramate -> ADP + H+ + Phosphate + UDP-N-acetylmuramoyl-L-alanyl-D-gamma-glutamyl-meso-2,6-diaminopimelate-D-alanine | cytosol | - | k141_98_345 | -
UM4PCP: UDP-N-acetylmuramoyl-L-alanyl-D-gamma-glutamyl-meso-2,6-diaminopimelate-D-alanine L,D-carboxypeptidase | H2O + UDP-N-acetylmuramoyl-L-alanyl-D-gamma-glutamyl-meso-2,6-diaminopimelate-D-alanine -> D-Alanine + UDP-N-acetylmuramoyl-L-alanyl-D-gamma-glutamyl-meso-2,6-diaminopimelate | cytosol | - | k141_86_98 | -
AGM4PCP: N-Acetyl-D-glucosamine(anhydrous)N-Acetylmuramyl-tetrapeptide L,D-carboxypeptidase | N-Acetyl-D-glucosamine(anhydrous)N-Acetylmuramyl-tetrapeptide + H2O -> D-Alanine + N-Acetyl-D-glucosamine(anhydrous)N-Acetylmuramyl-tripeptide | cytosol | - | k141_86_98 | -
AGM4PH: N-Acetyl-D-glucosamine(anhydrous)N-Acetylmuramyl-tetrapeptide beta -1,4-N-acetylglucosaminidase | N-Acetyl-D-glucosamine(anhydrous)N-Acetylmuramyl-tetrapeptide + H2O -> N-Acetyl-D-glucosamine + 1,6-anhydrous-N-Acetylmuramyl-tetrapeptide | cytosol | - | k141_104_21 or k141_98_228 | -
AM4PA: Anhydrous-N-Acetylmuramyl-tetrapeptide amidase | 1,6-anhydrous-N-Acetylmuramyl-tetrapeptide + H2O -> L-alanine-D-glutamate-meso-2,6-diaminoheptanedioate-D-alanine + 1,6-anhydrous-N-Acetylmuramate | cytosol | - | k141_79_183 | -
AM4PCP: Anhydrous-N-Acetylmuramyl-tetrapeptide L,D-carboxypeptidase | 1,6-anhydrous-N-Acetylmuramyl-tetrapeptide + H2O -> D-Alanine + 1,6-anhydrous-N-Acetylmuramyl-tripeptide | cytosol | - | k141_86_98 | -
MDDEP3pp: Murein D,D-endopeptidase (murein5px4p) (periplasm) | H2O + Two disacharide linked murein units, pentapeptide crosslinked tetrapeptide (A2pm->D-ala) (middle of chain) -> Two linked disacharide pentapeptide and tetrapeptide murein units (uncrosslinked, middle of chain) | periplasm | - | k141_24_55 or k141_33_131 or k141_86_204 | -
MDDEP4pp: Murein D,D-endopeptidase (murein4px4px4p) (periplasm) | H2O + Three disacharide linked murein units (tetrapeptide crosslinked tetrapeptide (A2pm->D-ala) & tetrapeptide corsslinked tetrapeptide (A2pm->D-ala)) (middle of chain) -> Three disacharide linked murein units (tetrapeptide crosslinked tetrapeptide (A2pm->D-ala), one uncrosslinked tetrapaptide) (middle of chain) | periplasm | - | k141_24_55 or k141_33_131 or k141_86_204 | -
MLTGY4pp: Murein lytic transglycosylase (murein4px4p4p) (periplasm) | Three disacharide linked murein units (tetrapeptide crosslinked tetrapeptide (A2pm->D-ala), one uncrosslinked tetrapaptide) (middle of chain) -> N-Acetyl-D-glucosamine(anhydrous)N-Acetylmuramyl-tetrapeptide + Two disacharide linked murein units, tetrapeptide corsslinked tetrapeptide (A2pm->D-ala) (middle of chain) | periplasm | - | k141_10_9 or k141_22_51 or k141_33_128 | -
MDDEP1pp: Murein D,D-endopeptidase (murein4px4p) (periplasm) | H2O + Two disacharide linked murein units, tetrapeptide corsslinked tetrapeptide (A2pm->D-ala) (middle of chain) -> Two linked disacharide tetrapeptide murein units (uncrosslinked, middle of chain) | periplasm | - | k141_24_55 or k141_33_131 or k141_86_204 | -
MLTGY1pp: Murein lytic transglycosylase (murein4p4p) (periplasm) | Two linked disacharide tetrapeptide murein units (uncrosslinked, middle of chain) -> 2 N-Acetyl-D-glucosamine(anhydrous)N-Acetylmuramyl-tetrapeptide | periplasm | - | k141_10_9 or k141_22_51 or k141_33_128 | -
MLDEP1pp: Murein L,D-endopeptidase (murein3px3p) (periplasm) | H2O + Two disacharide linked murein units, tripeptide crosslinked tripeptide (A2pm->A2pm) (middle of chain) -> Two linked disacharide tripeptide murein units (uncrosslinked, middle of chain) | periplasm | - | k141_33_131 or k141_49_76 or k141_98_273 | -
MLTGY3pp: Murein lytic transglycosylase (murein3p3p) (periplasm) | Two linked disacharide tripeptide murein units (uncrosslinked, middle of chain) -> 2 N-Acetyl-D-glucosamine(anhydrous)N-Acetylmuramyl-tripeptide | periplasm | - | k141_10_9 or k141_22_51 or k141_33_128 | -
MLDEP2pp: Murein L,D-endopeptidase (murein5px3p) (periplasm) | H2O + Two disacharide linked murein units, pentapeptide corsslinked tripeptide (A2pm->A2pm) (middle of chain) -> Two linked disacharide pentapeptide and tripeptide murein units (uncrosslinked, middle of chain) | periplasm | - | k141_33_131 or k141_49_76 or k141_98_273 | -

Genes: k141_86_98, k141_24_55, k141_79_183, k141_104_21, k141_98_228, k141_98_180, k141_98_94, k141_33_114, k141_94_118, k141_33_131, k141_86_204, k141_49_76, k141_98_273, k141_10_9, k141_22_51, k141_33_128, k141_98_345